# Cardiolipin Biosynthesis CL(13:0/a-13:0/15:0/18:2(9Z,11Z)) (SMP0196039)

Organism: Homo sapiens
Category: Metabolite Pathway / Metabolic

## Reactions among these elements
1. Dihydroxyacetone phosphate + NADH => Glycerol 3-phosphate + NAD; catalyst: Glycerol-3-phosphate dehydrogenase [NAD(+)], cytoplasmic (GPD1)

## Proteins
Glycerol-3-phosphate dehydrogenase [NAD(+)], cytoplasmic (GPD1, P21695); 1-Acyl-sn-glycerol-3-phosphate acyltransferase epsilon (AGPAT5, Q9NUQ2); Phosphatidate cytidylyltransferase 2 (CDS2, O95674); CDP-diacylglycerol--glycerol-3-phosphate 3-phosphatidyltransferase, mitochondrial (PGS1, Q32NB8); Phosphatidylglycerophosphatase and protein-tyrosine phosphatase 1 (PTPMT1, Q8WUK0); Cardiolipin synthase (CRLS1, Q9UJA2); Glycerol-3-phosphate acyltransferase

## Genes in the diagram
GPAM

## Metabolites
Anteisotridecanoyl-CoA; Coenzyme A; Cytidine monophosphate; Cytidine triphosphate; Dihydroxyacetone phosphate; Glycerol 3-phosphate; Hydrogen Ion; NAD; NADH; PG(16:0/16:0); Phosphate; Pyrophosphate; Tridecanoyl-CoA; Water

## Summary
Cardiolipin (CL) is an important component of the inner mitochondrial membrane where it constitutes about 20% of the total lipid composition. It is essential for the optimal function of numerous enzymes that are involved in mitochondrial energy metabolism (Wikipedia). Cardiolipin biosynthesis occurs mainly in the mitochondria, but there also exists an alternative synthesis route for CDP-diacylglycerol that takes place in the endoplasmic reticulum. This second route may supplement this pathway. All membrane-localized enzymes are coloured dark green in the image. First, dihydroxyacetone phosphate (or glycerone phosphate) from glycolysis is used by the cytosolic enzyme glycerol-3-phosphate dehydrogenase [NAD(+)] to synthesize sn-glycerol 3-phosphate. Second, the mitochondrial outer membrane enzyme glycerol-3-phosphate acyltransferase esterifies an acyl-group to the sn-1 position of sn-glycerol 3-phosphate to form 1-acyl-sn-glycerol 3-phosphate (lysophosphatidic acid or LPA). Third, the enzyme 1-acyl-sn-glycerol-3-phosphate acyltransferase converts LPA into phosphatidic acid (PA or 1,2-diacyl-sn-glycerol 3-phosphate) by esterifying an acyl-group to the sn-2 position of the glycerol backbone. PA is then transferred to the inner mitochondrial membrane to continue cardiolipin synthesis. Fourth, magnesium-dependent phosphatidate cytidylyltransferase catalyzes the conversion of PA into CDP-diacylglycerol. Fifth, CDP-diacylglycerol--glycerol-3-phosphate 3-phosphatidyltransferase synthesizes phosphatidylglycerophosphate (PGP). Sixth, phosphatidylglycerophosphatase and protein-tyrosine phosphatase dephosphorylates PGP to form phosphatidylglycerol (PG). Last, cardiolipin synthase catalyzes the synthesis of cardiolipin by transferring a phosphatidyl group from a second CDP-diacylglycerol to PG. It requires a divalent metal cation cofactor.

## References
PMID 16678169, PMID 21173190, PMID 22409430, PMID 18238778, PMID 16460752, PMID 24549054, PMID 7772607, PMID 14702039, PMID 17974005